AGORA2 Escherichia coli O157 H7 str 1125: Lipopolysaccharide biosynthesis
Organism: Escherichia coli O157 H7 str 1125
30 reactions and 22 genes.

reaction | equation | compartment | EC | gene rule | PMID
3-deoxy-D-manno-octulosonic-acid 8-phosphate synthease, reversible | D-Arabinose 5-phosphate + H2O + Phosphoenolpyruvate ⇌ 3-Deoxy-D-manno-octulosonate 8-phosphate + phosphate | cytosol | 2.5.1.55 | ECF_RS23195 | -
3-deoxy-manno-octulosonate-8-phosphatase | H2O + 3-Deoxy-D-manno-octulosonate 8-phosphate → 3-Deoxy-D-manno-2-octulosonate + phosphate | cytosol | 3.1.3.45 | ECF_RS00650 | -
3-deoxy-manno-octulosonate cytidylyltransferase | CTP + 3-Deoxy-D-manno-2-octulosonate → CMP-3-deoxy-D-manno-octulosonate + Diphosphate | cytosol | 2.7.7.38 | ECF_RS02470 | -
3-deoxy-D-manno-octulosonic acid transferase | CMP-3-deoxy-D-manno-octulosonate + KDO-lipid IV(A) ⇌ CMP + H+ + KDO(2)-lipid IV(A) | cytosol | 2.4.99.13 | - | -
Endotoxin Synthesis (lauroyl transferase) | Dodecanoyl-ACP (n-C12:0ACP) + KDO(2)-lipid IV(A) → acyl carrier protein + KDO(2)-lipid IV(A) with laurate | cytosol | 2.3.1.- | ECF_RS15125 or ECF_RS00225 or ECF_RS04335 or ECF_RS07890 | -
Endotoxin Synthesis (myristoyl transferase) | KDO(2)-lipid IV(A) with laurate + Myristoyl-ACP (n-C14:0ACP) → acyl carrier protein + KDO(2)-lipid (A) | cytosol | 2.3.1.- | - | -
heptosyltransferase I (LPS core synthesis) | ADP-L-glycero-D-manno-heptose + KDO(2)-lipid (A) → ADP + H+ + heptosyl-kdo2-lipidA | cytosol | 2.4.1.- | ECF_RS06585 | -
heptosyltransferase II (LPS core synthesis) | ADP-L-glycero-D-manno-heptose + heptosyl-kdo2-lipidA → ADP + H+ + heptosyl-heptosyl-kdo2-lipidA | cytosol | 2.4.1.- | ECF_RS06580 | -
LPS heptose kinase I (LPS core synthesis) | ATP + heptosyl-heptosyl-kdo2-lipidA → ADP + H+ + phospho-heptosyl-heptosyl-kdo2-lipidA | cytosol | 2.7.1.166 | ECF_RS06615 | -
heptosyltransferase III (LPS core synthesis) | ADP-L-glycero-D-manno-heptose + phospho-heptosyl-heptosyl-kdo2-lipidA → ADP + H+ + heptosyl-phospho-heptosyl-heptosyl-kdo2-lipidA | cytosol | 2.4.1.- | ECF_RS06625 | -
LPS heptose kinase II (LPS core synthesis) | ATP + heptosyl-phospho-heptosyl-heptosyl-kdo2-lipidA → ADP + H+ + phospho-heptosyl-phospho-heptosyl-heptosyl-kdo2-lipidA | cytosol | 2.7.1.167 | ECF_RS06605 | -
3-deoxy-D-manno-octulosonic acid transferase III (LPS core biosynthesis) | CMP-3-deoxy-D-manno-octulosonate + phospho-heptosyl-phospho-heptosyl-heptosyl-kdo2-lipidA → CMP + H+ + kdo-phospho-heptosyl-phospho-heptosyl-heptosyl-kdo2-lipidA | cytosol | 2.4.99.12 | - | -
rhamnosyltransferase I (LPS core biosynthesis) | dTDP-L-rhamnose + kdo-phospho-heptosyl-phospho-heptosyl-heptosyl-kdo2-lipidA → dTDP + H+ + inner core oligosaccharide lipid A (E coli) | cytosol | 2.4.1.- | - | -
glucosyltransferase I (LPS core synthesis) | inner core oligosaccharide lipid A (E coli) + UDPglucose → glucosyl-inner core oligosaccharide lipid A + H+ + UDP | cytosol | 2.4.1.- | ECF_RS06620 | -
galactosyltransferase I (LPS core synthesis) | glucosyl-inner core oligosaccharide lipid A + UDPglucose → galactosyl-glucosyl-inner core oligosaccharide lipid A + H+ + UDP | cytosol | 2.4.1.- | - | -
glucosyltransferase II (LPS core synthesis) | galactosyl-glucosyl-inner core oligosaccharide lipid A + UDPglucose → glucosyl-galactosyl-glucosyl-inner core oligosaccharide lipid A + H+ + UDP | cytosol | 2.4.1.- | ECF_RS06610 | -
glucosyltransferase III (LPS core synthesis) | glucosyl-galactosyl-glucosyl-inner core oligosaccharide lipid A + UDPglucose → glucosyl-glucosyl-galactosyl-glucosyl-inner core oligosaccharide lipid A + H+ + UDP | cytosol | 2.4.1.- | - | -
heptosyltransferase IV (LPS core synthesis) | ADP-L-glycero-D-manno-heptose + glucosyl-glucosyl-galactosyl-glucosyl-inner core oligosaccharide lipid A → ADP + core oligosaccharide lipid A + H+ | cytosol | 2.4.1.56 | ECF_RS06595 | -
3-deoxy-D-manno-octulosonic acid transferase | CMP-3-deoxy-D-manno-octulosonate + 2,3,23-Tetrakis(beta-hydroxymyristoyl)-D-glucosaminyl-1,6-beta-D-glucosamine 1,4-bisphosphate → CMP + H+ + KDO-lipid IV(A) | cytosol | 2.4.99.12 | - | -
sedoheptulose 7-phosphate isomerase (reversible) | Sedoheptulose 7-phosphate ⇌ D-Glycero-D-manno-heptose 7-phosphate | cytosol | 5.3.1.- | - | -
D-glycero-D-manno-heptose 7-phosphate kinase | ATP + D-Glycero-D-manno-heptose 7-phosphate → ADP + D-Glycero-D-manno-heptose 1,7-bisphosphate + H+ | cytosol | 2.7.1.167, 2.7.7.70 | - | -
D-glycero-D-manno-heptose 1,7-bisphosphate phosphatase | D-Glycero-D-manno-heptose 1,7-bisphosphate + H2O → D-Glycero-D-manno-heptose 1-phosphate + phosphate | cytosol | 3.1.3.82, 3.1.3.83 | ECF_RS0125585 | -
D-glycero-D-manno-hepose 1-phosphate adenyltransferase | ATP + D-Glycero-D-manno-heptose 1-phosphate + H+ → ADP-D-glycero-D-manno-heptose + Diphosphate | cytosol | 2.7.1.167, 2.7.7.70 | - | -
ADP-D-glycero-D-manno-heptose epimerase | ADP-D-glycero-D-manno-heptose → ADP-L-glycero-D-manno-heptose | cytosol | 5.1.3.20 | ECF_RS06575 | -
dTDP-4-dehydrorhamnose reductase, reversible | dTDP-4-dehydro-6-deoxy-L-mannose(2-) + H+ + NADPH ⇌ dTDP-L-rhamnose + NADP+ | cytosol | 1.1.1.133 | - | -
UDP-3-O-acetylglucosamine deacetylase | H2O + UDP-3-O-(3-hydroxytetradecanoyl)-N-acetylglucosamine → Acetate + UDP-3-O-(3-hydroxytetradecanoyl)-D-glucosamine | cytosol | 3.5.1.108 | ECF_RS20265 | -
UDP-3-O-(3-hydroxymyristoyl)glucosamine acyltransferase | (R)-3-Hydroxytetradecanoyl-[acyl-carrier protein] + UDP-3-O-(3-hydroxytetradecanoyl)-D-glucosamine → acyl carrier protein + H+ + UDP-2,3-bis(3-hydroxytetradecanoyl)glucosamine | cytosol | 2.3.1.191 | ECF_RS20655 | -
Lipid A disaccaride synthase | 2,3-Bis(3-hydroxytetradecanoyl)-beta-D-glucosaminyl 1-phosphate + UDP-2,3-bis(3-hydroxytetradecanoyl)glucosamine → H+ + Lipid A Disaccharide + UDP | cytosol | 2.4.1.182 | ECF_RS20670 | -
Tetraacyldisaccharide 4kinase | ATP + Lipid A Disaccharide → ADP + H+ + 2,3,23-Tetrakis(beta-hydroxymyristoyl)-D-glucosaminyl-1,6-beta-D-glucosamine 1,4-bisphosphate | cytosol | 2.7.1.130 | ECF_RS02455 | -
UDP-sugar hydrolase | H2O + UDP-2,3-bis(3-hydroxytetradecanoyl)glucosamine → 2 H+ + 2,3-Bis(3-hydroxytetradecanoyl)-beta-D-glucosaminyl 1-phosphate + UMP | cytosol | 3.6.1.45 | ECF_RS21650 | -

Genes: ECF_RS06575, ECF_RS15125, ECF_RS00225, ECF_RS04335, ECF_RS07890, ECF_RS06620, ECF_RS06610, ECF_RS0125585, ECF_RS06615, ECF_RS06605, ECF_RS06585, ECF_RS06580, ECF_RS06625, ECF_RS06595, ECF_RS02470, ECF_RS00650, ECF_RS23195, ECF_RS20670, ECF_RS02455, ECF_RS20655, ECF_RS20265, ECF_RS21650